Salmonella enterica serotype O:54 O antigen biosynthesis in an organism or community that the file does not name
Subsystem of MAG9 (Sahak212/metabolic_models), a genome-scale metabolic model of an organism or community that the file does not name. It holds 3 reactions and 1 gene.

reaction | equation | compartment | EC | gene rule | PMID
UDP-N-acetyl-D-glucosamine 2-epimerase | H2O + UDP-N-acetylglucosamine → UDP + N-Acetyl-D-mannosamine | cytosol | 5.1.3.14 | contig_64_pilon_pilon_302419_301319 | -
UDP-N-acetyl-D-glucosamine 2-epimerase | UDP-N-acetylglucosamine ⇌ UDP-N-acetyl-D-mannosamine | cytosol | 5.1.3.14 | contig_64_pilon_pilon_302419_301319 | -
N-acetyl-D-mannosamine N-acetylmannosaminohydrolase | H2O + UDP-N-acetyl-D-mannosamine → UDP + N-Acetyl-D-mannosamine | cytosol | 5.1.3.14 | contig_64_pilon_pilon_302419_301319 | -